1343064.4 (emmamglass/PATHGENN): Primary bile acid biosynthesis
Organism: Staphylococcus aureus subsp. aureus ST772-MRSA-V
4 reactions and 1 gene.
The model file names no subsystems; reactions are grouped by the subsystem or pathway that their identifiers have in BiGG, VMH, KEGG or MetaCyc, so a group may be only a fragment of its pathway.
Gene identifiers with a prefix, such as cbb:CLD_2374, appear to be sequence matches in KEGG and can belong to other species.

reaction | equation | compartment | EC | gene rule | PMID
Glycochenodeoxycholate amidohydrolase | Glycochenodeoxycholate + H2O <-> Glycine + Chenodiol | cytosol | 3.5.1.24 | cbb:CLD_2374 | -
Glycocholate amidohydrolase | Glycocholate + H2O <-> Cholate + Glycine | cytosol | 3.5.1.24 | cbb:CLD_2374 | -
Taurocholate amidohydrolase | Taurocholate + H2O <-> Taurine + Cholate | cytosol | 3.5.1.24 | cbb:CLD_2374 | -
chenodeoxycholoyltaurine amidohydrolase | Taurochenodeoxycholate + H2O <-> Taurine + Chenodiol | cytosol | 3.5.1.24, 3.5.1.74 | cbb:CLD_2374 | -